A KEGG organism pathway
Organism: Achromobacter sp. PD1 (Prokaryotes > Bacteria > Betaproteobacteria > Achromobacter)
Derived from the reference map by orthology, which does not show that the pathway is active here.
Only part of this genome's gene assignments is listed here.

## Reactions
Phosphatidylserine => Phosphatidylethanolamine. Phosphatidylserine <=> Phosphatidylethanolamine + CO2 (R02055, EC 4.1.1.65). Catalysed by phosphatidylserine decarboxylase: asd (ACM1PE_12165).
CDP-diacylglycerol => Phosphatidylglycerophosphate. CDP-diacylglycerol + sn-Glycerol 3-phosphate <=> CMP + Phosphatidylglycerophosphate (R01801, EC 2.7.8.5). Catalysed by CDP-diacylglycerol---glycerol-3-phosphate 3-phosphatidyltransferase: pgsA (ACM1PE_17690).

The pathway described above: Glycerophospholipid metabolism - Achromobacter sp. PD1
KEGG pathway acpd00564
Class: Metabolism > Lipid metabolism
